fatty acid beta-oxidation II (peroxisome) in an organism or community that the file does not name
Subsystem of 1496.2548.PATRIC.KEGGprot.bhi (csbl/cdifficile_diet_interactions), a genome-scale metabolic model of an organism or community that the file does not name. It holds 3 reactions and 6 genes.
The model file names no subsystems; reactions are grouped by the subsystem or pathway that their identifiers have in BiGG, VMH, KEGG or MetaCyc, so a group may be only a fragment of its pathway.
Identifiers like cdc:CD196_0931 are KEGG genes, often of other species, which seem to stand in for this genome's matching genes.

1. Acyl-Coa Oxidase (rxn35693_c), EC 1.3.3.6
   O2 + Hexanoyl-CoA -> H2O2 + (2E)-Hexenoyl-CoA  (cytosol)
   Genes: cdc:CD196_0931 or fnu:FN1424 or nth:Nther_1881 or acac:EYQ97_00785 or ctc:CTC_01387 or psyt:DSAG12_01122

2. Acyl-Coa Oxidase (rxn35692_c), EC 1.3.3.6
   Myristoyl-CoA + O2 -> (2E)-Tetradecenoyl-CoA + H2O2  (cytosol)
   Genes: psyt:DSAG12_01122

3. Acyl-Coa Oxidase (rxn35691_c), EC 1.3.3.6
   O2 + Palmitoyl-CoA -> (2E)-Hexadecenoyl-CoA + H2O2  (cytosol)
   Genes: psyt:DSAG12_01122

Genes: cdc:CD196_0931, fnu:FN1424, nth:Nther_1881, acac:EYQ97_00785, ctc:CTC_01387, psyt:DSAG12_01122